Glycerolipid metabolism in Saccharomyces cerevisiae S288C
Subsystem of The Consensus Genome-Scale Metabolic Model of Yeast (hongzhonglu/digital_cell_course), a genome-scale metabolic model of Saccharomyces cerevisiae S288C. It holds 56 reactions and 17 genes.

reaction | equation | compartment | EC | gene rule | PMID
alcohol dehydrogenase (glycerol, NADP) | D-glyceraldehyde + H+ + NADPH => glycerol + NADP(+) | cytoplasm | 1.1.1.-, 1.1.1.21 | YPR1 [YDR368W] or GRE3 [YHR104W] | 12210903
dihydroxyacetone kinase | ATP + glycerone => ADP + dihydroxyacetone phosphate + H+ | cytoplasm | 2.7.1.28, 2.7.1.29 | DAK2 [YFL053W] or DAK1 [YML070W] | -
glycerol-3-phosphatase | glycerol 3-phosphate + H2O => glycerol + phosphate | cytoplasm | 3.1.3.21 | GPP2 [YER062C] or GPP1 [YIL053W] | -
glycerol-3-phosphate acyltransferase (16:0), ER membrane | 2 H+ + palmitoyl-CoA + glycerol 3-phosphate => CoA + 1-acyl-sn-glycerol 3-phosphate (16:0) | endoplasmic reticulum membrane | 2.3.1.15, 2.3.1.42 | SCT1 [YBL011W] or GPT2 [YKR067W] | 22345606
1-acyl-sn-glycerol-3-phosphate acyltransferase (1-16:0, 2-16:1), ER membrane | palmitoleoyl-CoA(4-) + 1-acyl-sn-glycerol 3-phosphate (16:0) => CoA + phosphatidate (1-16:0, 2-16:1) | endoplasmic reticulum membrane | 2.3.1.23, 2.3.1.51 | ALE1 [YOR175C] | 22345606
1-acyl-sn-glycerol-3-phosphate acyltransferase (1-16:0, 2-18:1), ER membrane | oleoyl-CoA + 1-acyl-sn-glycerol 3-phosphate (16:0) => CoA + phosphatidate (1-16:0, 2-18:1) | endoplasmic reticulum membrane | 2.3.1.23, 2.3.1.51 | SLC1 [YDL052C] or ALE1 [YOR175C] | 22345606
glycerol-3-phosphate acyltransferase (16:1), ER membrane | 2 H+ + palmitoleoyl-CoA(4-) + glycerol 3-phosphate => CoA + 1-acyl-sn-glycerol 3-phosphate (16:1) | endoplasmic reticulum membrane | 2.3.1.15, 2.3.1.42 | SCT1 [YBL011W] or GPT2 [YKR067W] | 22345606
1-acyl-sn-glycerol-3-phosphate acyltransferase (1-16:1, 2-16:1), ER membrane | palmitoleoyl-CoA(4-) + 1-acyl-sn-glycerol 3-phosphate (16:1) => CoA + phosphatidate (1-16:1, 2-16:1) | endoplasmic reticulum membrane | 2.3.1.23, 2.3.1.51 | ALE1 [YOR175C] | 22345606
PA phosphatase (1-16:1, 2-16:1), ER membrane | H2O + phosphatidate (1-16:1, 2-16:1) => 2 H+ + phosphate + diglyceride (1-16:1, 2-16:1) | endoplasmic reticulum membrane | 3.1.3.4 | PAH1 [YMR165C] | 22345606
diacylglycerol acyltransferase (1-16:1, 2-16:1, 3-16:1), ER membrane | palmitoleoyl-CoA(4-) + diglyceride (1-16:1, 2-16:1) => CoA + triglyceride (1-16:1, 2-16:1, 3-16:1) | endoplasmic reticulum membrane | 2.3.1.20, 2.3.1.22, 2.3.1.26 | ARE1 [YCR048W] or ARE2 [YNR019W] or DGA1 [YOR245C] | 22345606
PE (1-16:0, 2-18:1) diacylglycerol (1-16:1, 2-16:1) acyltransferase, ER membrane | diglyceride (1-16:1, 2-16:1) + phosphatidylethanolamine (1-16:0, 2-18:1) <=> triglyceride (1-16:1, 2-16:1, 3-18:1) + 1-acylglycerophosphoethanolamine (16:0) | endoplasmic reticulum membrane | 2.3.1.158 | LRO1 [YNR008W] | 22345606
1-acyl-sn-glycerol-3-phosphate acyltransferase (1-16:1, 2-18:1), ER membrane | oleoyl-CoA + 1-acyl-sn-glycerol 3-phosphate (16:1) => CoA + phosphatidate (1-16:1, 2-18:1) | endoplasmic reticulum membrane | 2.3.1.23, 2.3.1.51 | SLC1 [YDL052C] or ALE1 [YOR175C] | 22345606
glycerol-3-phosphate acyltransferase (18:0), ER membrane | 2 H+ + stearoyl-CoA + glycerol 3-phosphate => CoA + 1-acyl-sn-glycerol 3-phosphate (18:0) | endoplasmic reticulum membrane | 2.3.1.15, 2.3.1.42 | GPT2 [YKR067W] | 22345606
1-acyl-sn-glycerol-3-phosphate acyltransferase (1-18:0, 2-16:1), ER membrane | palmitoleoyl-CoA(4-) + 1-acyl-sn-glycerol 3-phosphate (18:0) => CoA + phosphatidate (1-18:0, 2-16:1) | endoplasmic reticulum membrane | 2.3.1.23, 2.3.1.51 | ALE1 [YOR175C] | 22345606
PA phosphatase (1-18:0, 2-16:1), ER membrane | H2O + phosphatidate (1-18:0, 2-16:1) => 2 H+ + phosphate + diglyceride (1-18:0, 2-16:1) | endoplasmic reticulum membrane | 3.1.3.4 | PAH1 [YMR165C] | 22345606
diacylglycerol acyltransferase (1-18:0, 2-16:1, 3-16:1), ER membrane | palmitoleoyl-CoA(4-) + diglyceride (1-18:0, 2-16:1) => CoA + triglyceride (1-18:0, 2-16:1, 3-16:1) | endoplasmic reticulum membrane | 2.3.1.20, 2.3.1.22, 2.3.1.26 | ARE1 [YCR048W] or ARE2 [YNR019W] or DGA1 [YOR245C] | 22345606
1-acyl-sn-glycerol-3-phosphate acyltransferase (1-18:0, 2-18:1), ER membrane | oleoyl-CoA + 1-acyl-sn-glycerol 3-phosphate (18:0) => CoA + phosphatidate (1-18:0, 2-18:1) | endoplasmic reticulum membrane | 2.3.1.23, 2.3.1.51 | SLC1 [YDL052C] or ALE1 [YOR175C] | 22345606
glycerol-3-phosphate acyltransferase (18:1), ER membrane | 2 H+ + oleoyl-CoA + glycerol 3-phosphate => CoA + 1-acyl-sn-glycerol 3-phosphate (18:1) | endoplasmic reticulum membrane | 2.3.1.15, 2.3.1.42 | GPT2 [YKR067W] | 22345606
1-acyl-sn-glycerol-3-phosphate acyltransferase (1-18:1, 2-16:1), ER membrane | palmitoleoyl-CoA(4-) + 1-acyl-sn-glycerol 3-phosphate (18:1) => CoA + phosphatidate (1-18:1, 2-16:1) | endoplasmic reticulum membrane | 2.3.1.23, 2.3.1.51 | ALE1 [YOR175C] | 22345606
1-acyl-sn-glycerol-3-phosphate acyltransferase (1-18:1, 2-18:1), ER membrane | oleoyl-CoA + 1-acyl-sn-glycerol 3-phosphate (18:1) => CoA + phosphatidate (1-18:1, 2-18:1) | endoplasmic reticulum membrane | 2.3.1.23, 2.3.1.51 | SLC1 [YDL052C] or ALE1 [YOR175C] | 22345606
dihydroxyacetone phosphate acyltransferase (16:0), ER membrane | 2 H+ + palmitoyl-CoA + dihydroxyacetone phosphate => CoA + acylglycerone phosphate (16:0) | endoplasmic reticulum membrane | 2.3.1.15, 2.3.1.42 | SCT1 [YBL011W] or GPT2 [YKR067W] | 22345606
dihydroxyacetone phosphate acyltransferase (16:1), ER membrane | 2 H+ + palmitoleoyl-CoA(4-) + dihydroxyacetone phosphate => CoA + acylglycerone phosphate (16:1) | endoplasmic reticulum membrane | 2.3.1.15, 2.3.1.42 | SCT1 [YBL011W] or GPT2 [YKR067W] | 22345606
dihydroxyacetone phosphate acyltransferase (18:0), ER membrane | 2 H+ + stearoyl-CoA + dihydroxyacetone phosphate => CoA + acylglycerone phosphate (18:0) | endoplasmic reticulum membrane | 2.3.1.15, 2.3.1.42 | GPT2 [YKR067W] | 22345606
dihydroxyacetone phosphate acyltransferase (18:1), ER membrane | 2 H+ + oleoyl-CoA + dihydroxyacetone phosphate => CoA + acylglycerone phosphate (18:1) | endoplasmic reticulum membrane | 2.3.1.15, 2.3.1.42 | GPT2 [YKR067W] | 22345606
glycerol-3-phosphate acyltransferase (16:0), lipid particle | glycerol 3-phosphate [lipid particle] + 2 H+ [endoplasmic reticulum membrane] + palmitoyl-CoA [lipid particle] => CoA [lipid particle] + 1-acyl-sn-glycerol 3-phosphate (16:0) [lipid particle] | several | 2.3.1.15, 2.3.1.42 | GPT2 [YKR067W] | 22345606
glycerol-3-phosphate acyltransferase (16:1), lipid particle | glycerol 3-phosphate [lipid particle] + 2 H+ [endoplasmic reticulum membrane] + palmitoleoyl-CoA(4-) [lipid particle] => CoA [lipid particle] + 1-acyl-sn-glycerol 3-phosphate (16:1) [lipid particle] | several | 2.3.1.15, 2.3.1.42 | GPT2 [YKR067W] | 22345606
glycerol-3-phosphate acyltransferase (18:0), lipid particle | glycerol 3-phosphate [lipid particle] + 2 H+ [endoplasmic reticulum membrane] + stearoyl-CoA [lipid particle] => CoA [lipid particle] + 1-acyl-sn-glycerol 3-phosphate (18:0) [lipid particle] | several | 2.3.1.15, 2.3.1.42 | GPT2 [YKR067W] | 22345606
1-acyl-sn-glycerol-3-phosphate acyltransferase (1-18:0, 2-18:1), lipid particle | oleoyl-CoA + 1-acyl-sn-glycerol 3-phosphate (18:0) => CoA + phosphatidate (1-18:0, 2-18:1) | lipid particle | 2.3.1.51, 3.1.1.3 | SLC1 [YDL052C] or TGL4 [YKR089C] or TGL5 [YOR081C] | 22345606
glycerol-3-phosphate acyltransferase (18:1), lipid particle | glycerol 3-phosphate [lipid particle] + 2 H+ [endoplasmic reticulum membrane] + oleoyl-CoA [lipid particle] => CoA [lipid particle] + 1-acyl-sn-glycerol 3-phosphate (18:1) [lipid particle] | several | 2.3.1.15, 2.3.1.42 | GPT2 [YKR067W] | 22345606
dihydroxyacetone phosphate acyltransferase (16:0), lipid particle | dihydroxyacetone phosphate + 2 H+ + palmitoyl-CoA => CoA + acylglycerone phosphate (16:0) | lipid particle | 2.3.1.15, 2.3.1.42 | GPT2 [YKR067W] | 22345606
dihydroxyacetone phosphate acyltransferase (16:1), lipid particle | dihydroxyacetone phosphate + 2 H+ + palmitoleoyl-CoA(4-) => CoA + acylglycerone phosphate (16:1) | lipid particle | 2.3.1.15, 2.3.1.42 | GPT2 [YKR067W] | 22345606
dihydroxyacetone phosphate acyltransferase (18:0), lipid particle | dihydroxyacetone phosphate + 2 H+ + stearoyl-CoA => CoA + acylglycerone phosphate (18:0) | lipid particle | 2.3.1.15, 2.3.1.42 | GPT2 [YKR067W] | 22345606
dihydroxyacetone phosphate acyltransferase (18:1), lipid particle | dihydroxyacetone phosphate + 2 H+ + oleoyl-CoA => CoA + acylglycerone phosphate (18:1) | lipid particle | 2.3.1.15, 2.3.1.42 | GPT2 [YKR067W] | 22345606
diacylglycerol acyltransferase (1-16:1, 2-18:1, 3-16:0), lipid particle | palmitoyl-CoA + diglyceride (1-16:1, 2-18:1) => CoA + triglyceride (1-16:1, 2-18:1, 3-16:0) | lipid particle | 2.3.1.20, 2.3.1.22 | DGA1 [YOR245C] | 22345606
PE (1-18:1, 2-16:1) diacylglycerol (1-16:0, 2-18:1) acyltransferase, ER membrane | diglyceride (1-16:0, 2-18:1) + phosphatidylethanolamine (1-18:1, 2-16:1) <=> triglyceride (1-16:0, 2-18:1, 3-16:1) + 1-acylglycerophosphoethanolamine (18:1) | endoplasmic reticulum membrane | 2.3.1.158 | LRO1 [YNR008W] | 22345606
PC (1-16:1, 2-16:1) diacylglycerol (1-16:0, 2-18:1) acyltransferase, ER membrane | diglyceride (1-16:0, 2-18:1) + phosphatidylcholine (1-16:1, 2-16:1) <=> triglyceride (1-16:0, 2-18:1, 3-16:1) + 1-acylglycerophosphocholine (16:1) | endoplasmic reticulum membrane | 2.3.1.158 | LRO1 [YNR008W] | 22345606
PC (1-16:1, 2-18:1) diacylglycerol (1-18:1, 2-18:1) acyltransferase, ER membrane | diglyceride (1-18:1, 2-18:1) + phosphatidylcholine (1-16:1, 2-18:1) <=> triglyceride (1-18:1, 2-18:1, 3-18:1) + 1-acylglycerophosphocholine (16:1) | endoplasmic reticulum membrane | 2.3.1.158 | LRO1 [YNR008W] | 22345606
PC (1-18:0, 2-18:1) diacylglycerol (1-16:0, 2-16:1) acyltransferase, ER membrane | diglyceride (1-16:0, 2-16:1) + phosphatidylcholine (1-18:0, 2-18:1) <=> triglyceride (1-16:0, 2-16:1, 3-18:1) + 1-acylglycerophosphocholine (18:0) | endoplasmic reticulum membrane | 2.3.1.158 | LRO1 [YNR008W] | 22345606
PA kinase (1-16:0, 2-16:1), Golgi membrane | phosphatidate (1-16:0, 2-16:1) + H+ + ATP <=> ADP + 1,2-diacylglycerol 3-diphosphate (1-16:0, 2-16:1) | Golgi membrane | - | - | -
PA kinase (1-16:1, 2-16:1), Golgi membrane | phosphatidate (1-16:1, 2-16:1) + H+ + ATP <=> ADP + 1,2-diacylglycerol 3-diphosphate (1-16:1, 2-16:1) | Golgi membrane | - | - | -
PA kinase (1-18:0, 2-16:1), Golgi membrane | phosphatidate (1-18:0, 2-16:1) + H+ + ATP <=> ADP + 1,2-diacylglycerol 3-diphosphate (1-18:0, 2-16:1) | Golgi membrane | - | - | -
PA kinase (1-18:1, 2-16:1), Golgi membrane | phosphatidate (1-18:1, 2-16:1) + H+ + ATP <=> ADP + 1,2-diacylglycerol 3-diphosphate (1-18:1, 2-16:1) | Golgi membrane | - | - | -
PA kinase (1-16:0, 2-18:1), Golgi membrane | phosphatidate (1-16:0, 2-18:1) + H+ + ATP <=> ADP + 1,2-diacylglycerol 3-diphosphate (1-16:0, 2-18:1) | Golgi membrane | - | - | -
PA kinase (1-16:1, 2-18:1), Golgi membrane | phosphatidate (1-16:1, 2-18:1) + H+ + ATP <=> ADP + 1,2-diacylglycerol 3-diphosphate (1-16:1, 2-18:1) | Golgi membrane | - | - | -
PA kinase (1-18:0, 2-18:1), Golgi membrane | phosphatidate (1-18:0, 2-18:1) + H+ + ATP <=> ADP + 1,2-diacylglycerol 3-diphosphate (1-18:0, 2-18:1) | Golgi membrane | - | - | -
PA kinase (1-18:1, 2-18:1), Golgi membrane | phosphatidate (1-18:1, 2-18:1) + H+ + ATP <=> ADP + 1,2-diacylglycerol 3-diphosphate (1-18:1, 2-18:1) | Golgi membrane | - | - | -
PA kinase (1-16:0, 2-16:1), vacuolar membrane | phosphatidate (1-16:0, 2-16:1) + H+ + ATP <=> ADP + 1,2-diacylglycerol 3-diphosphate (1-16:0, 2-16:1) | vacuolar membrane | - | - | -
PA kinase (1-16:1, 2-16:1), vacuolar membrane | phosphatidate (1-16:1, 2-16:1) + H+ + ATP <=> ADP + 1,2-diacylglycerol 3-diphosphate (1-16:1, 2-16:1) | vacuolar membrane | - | - | -
PA kinase (1-18:0, 2-16:1), vacuolar membrane | phosphatidate (1-18:0, 2-16:1) + H+ + ATP <=> ADP + 1,2-diacylglycerol 3-diphosphate (1-18:0, 2-16:1) | vacuolar membrane | - | - | -
PA kinase (1-18:1, 2-16:1), vacuolar membrane | phosphatidate (1-18:1, 2-16:1) + H+ + ATP <=> ADP + 1,2-diacylglycerol 3-diphosphate (1-18:1, 2-16:1) | vacuolar membrane | - | - | -
PA kinase (1-16:0, 2-18:1), vacuolar membrane | phosphatidate (1-16:0, 2-18:1) + H+ + ATP <=> ADP + 1,2-diacylglycerol 3-diphosphate (1-16:0, 2-18:1) | vacuolar membrane | - | - | -
PA kinase (1-16:1, 2-18:1), vacuolar membrane | phosphatidate (1-16:1, 2-18:1) + H+ + ATP <=> ADP + 1,2-diacylglycerol 3-diphosphate (1-16:1, 2-18:1) | vacuolar membrane | - | - | -
PA kinase (1-18:0, 2-18:1), vacuolar membrane | phosphatidate (1-18:0, 2-18:1) + H+ + ATP <=> ADP + 1,2-diacylglycerol 3-diphosphate (1-18:0, 2-18:1) | vacuolar membrane | - | - | -
PA kinase (1-18:1, 2-18:1), vacuolar membrane | phosphatidate (1-18:1, 2-18:1) + H+ + ATP <=> ADP + 1,2-diacylglycerol 3-diphosphate (1-18:1, 2-18:1) | vacuolar membrane | - | - | -
Glycerol-2-phosphate phosphohydrolase | H2O + glycerol 2-phosphate(2-) => glycerol + phosphate | cytoplasm | 3.1.3.19 | - | -
glycerol-1-phosphate phosphohydrolase | H2O + glycerol 1-phosphate => glycerol + phosphate | cytoplasm | - | GPP1 [YIL053W] or GPP2 [YER062C] | -

Genes: YPR1, GRE3, DAK2, DAK1, GPP2, GPP1, SCT1, GPT2, ALE1, SLC1, TGL4, TGL5, PAH1, ARE1, ARE2, DGA1, LRO1